One subsystem of Eubacterium saphenum ATCC 49989 (cgj-tang/MAMBO_MCMC_run), a genome-scale metabolic model of Eubacterium saphenum ATCC 49989: 3 reactions and 2 genes.
The model file names no subsystems; reactions are grouped by the subsystem or pathway that their identifiers have in BiGG, VMH, KEGG or MetaCyc, so a group may be only a fragment of its pathway.

1. phosphoserine transaminase, EC 2.6.1.52
   3-phosphonatooxypyruvate(3-) + L-glutamate(1-) → 2-Oxoglutarate + O-Phospho-L-serine  (cytosol)
   Genes: 592031.3.peg.571 [g185]

2. phosphoserine phosphatase (L-serine), EC 3.1.3.3
   H2O + O-Phospho-L-serine → phosphate + L-serine  (cytosol)

3. glycine hydroxymethyltransferase, reversible, EC 2.1.2.1
   L-serine + 5,6,7,8-Tetrahydrofolate ⇌ Glycine + H2O + 5,10-Methylenetetrahydrofolate  (cytosol)
   Genes: 592031.3.peg.662 [g136]

Genes: 592031.3.peg.662, 592031.3.peg.571

Subsystem: Glycine and Serine Metabolism